JX_bin_5_pep (JianfengLiu1/Biohydrogen_GEMs_iMeta): Amino Acid Metabolism
Organism: an organism or community that the file does not name
29 reactions and 7 genes.
The model file names no subsystems; reactions are grouped by the subsystem or pathway that their identifiers have in BiGG, VMH, KEGG or MetaCyc, so a group may be only a fragment of its pathway.

- Gly asn L + H2O <-> L-Asparagine + Glycine in the cytosol. Aminopeptidase, encoded by JX_bin_5_GM000345.
- Gly asp L + H2O <-> L-Aspartate + Glycine in the cytosol. Aminopeptidase, encoded by JX_bin_5_GM000345.
- Ala L asp L + H2O <-> L-Alanine + L-Aspartate in the cytosol. Aminopeptidase, encoded by JX_bin_5_GM000345.
- Ala-Gln + H2O <-> L-Alanine + L-Glutamine in the cytosol. Aminopeptidase, encoded by JX_bin_5_GM000345.
- H2O + H+ + Met L ala L C8H16N2O3S <-> L-Alanine + L-Methionine in the cytosol. Aminopeptidase, encoded by JX_bin_5_GM000345.
- Ala-L-Thr-L + H2O <-> L-Alanine + L-Threonine in the cytosol. Aminopeptidase, encoded by JX_bin_5_GM000345.
- L-alanylglycine + H2O <-> L-Alanine + Glycine in the cytosol. Aminopeptidase, encoded by JX_bin_5_GM000345.
- Ala L glu L + H2O <-> L-Alanine + L-Glutamate in the cytosol. Aminopeptidase, encoded by JX_bin_5_GM000345.
- Ala-Leu + H2O <-> L-Alanine + L-Leucine in the cytosol. Aminopeptidase, encoded by JX_bin_5_GM000345.
- Ala-His + H2O <-> L-Alanine + L-Histidine in the cytosol. Aminopeptidase, encoded by JX_bin_5_GM000345.
- Gly-Leu + H2O <-> Glycine + L-Leucine + H+ in the cytosol. Gly-Leu aminopeptidase, encoded by JX_bin_5_GM000345.
- Gly-Gln + H2O <-> L-Glutamine + Glycine in the cytosol. Aminopeptidase, encoded by JX_bin_5_GM000345.
- 2 ATP + L-Glutamine + H2O + Bicarbonate -> 2 ADP + Carbamoyl phosphate + L-Glutamate + 2 H+ + Phosphate in the cytosol. Carbamoyl-phosphate synthase (glutamine-hydrolysing), encoded by JX_bin_5_GM000487 and JX_bin_5_GM000488.
- Gly glu L + H2O <-> L-Glutamate + Glycine in the cytosol. Aminopeptidase, encoded by JX_bin_5_GM000345.
- N2-Acetyl-L-ornithine + L-Glutamate <-> N-Acetyl-L-glutamate + Ornithine in the cytosol. Ornithine transacetylase (EC 2.3.1.35), encoded by JX_bin_5_GM000682. Rhea 15349, 15350; KEGG R02282; MetaNetX MNXR102221.
- Gly-Met + H2O <-> Glycine + L-Methionine in the cytosol. Aminopeptidase, encoded by JX_bin_5_GM000345.
- Gly-Cys + H2O <-> L-Cysteine + Glycine + H+ in the cytosol. Gly-Cys aminopeptidase, encoded by JX_bin_5_GM000345.
- Gly-Phe + H2O <-> Glycine + L-Phenylalanine + H+ in the cytosol. Gly-Phe aminopeptidase, encoded by JX_bin_5_GM000345.
- Gly-Tyr + H2O <-> Glycine + L-Tyrosine + H+ in the cytosol. Gly-Try aminopeptidase, encoded by JX_bin_5_GM000345.
- Glyceraldehyde 3-phosphate + L-Glutamine + Alpha-D-Ribose 5-phosphate -> L-Glutamate + 3 H2O + H+ + Phosphate + Pyridoxal 5'-phosphate in the cytosol. Pyridoxal-5-phosphate synthase, encoded by JX_bin_5_GM001625. MetaNetX MNXR103011.
- Glyceraldehyde 3-phosphate + L-Glutamine + D-Ribulose 5-phosphate -> L-Glutamate + 3 H2O + H+ + Phosphate + Pyridoxal 5'-phosphate in the cytosol. Pyridoxal-5-phosphate synthase, encoded by JX_bin_5_GM001625.
- H2O + L-Threonine O-3-phosphate <-> Phosphate + L-Threonine in the cytosol. Phospho-threonine phosphatase, encoded by JX_bin_5_GM001899.
- Gly pro L C7H12N2O3 + H2O -> Glycine + H+ + L-Proline in the cytosol. Aminopeptidase, encoded by JX_bin_5_GM000345.
- H2O + Proline-histidine-glutamine tripeptide -> L-Glutamate + L-Histidine + L-Proline in the cytosol. Aminopeptidase, encoded by JX_bin_5_GM000345.
- H2O + Lysine-glutamine-glycine tripeptide -> L-Glutamate + Glycine + L-Lysine in the cytosol. Aminopeptidase, encoded by JX_bin_5_GM000345.
- Glycine-glycine-glutamine tripeptide + H2O -> L-Glutamine + 2 Glycine in the cytosol. Aminopeptidase, encoded by JX_bin_5_GM000345.
- H2O + Serine-glutamine-glycine tripeptide -> L-Glutamate + Glycine + L-Serine in the cytosol. Aminopeptidase, encoded by JX_bin_5_GM000345.
- H2O + L-Histidinol phosphate -> L-Histidinol + Phosphate in the cytosol. Histidinol-phosphatase, encoded by JX_bin_5_GM001001.
- ATP + L-Homoserine -> ADP + O-Phospho-L-homoserine + H+ in the cytosol. Homoserine kinase, no gene assigned.

Genes: JX_bin_5_GM000345, JX_bin_5_GM000487, JX_bin_5_GM000488, JX_bin_5_GM001001, JX_bin_5_GM000682, JX_bin_5_GM001625, JX_bin_5_GM001899